menaquinol-13 biosynthesis in an organism or community that the file does not name
Subsystem of VYCS01-draft (chinnyy/Gapseq_sponge_MAGs), a genome-scale metabolic model of an organism or community that the file does not name. It holds 5 reactions and 2 genes.

1. rxn04674, EC 2.1.1.163
   S-Adenosyl-L-methionine + Demethylphylloquinone → H+ + S-Adenosyl-homocysteine + Vitamin K1  (cytosol)
   Genes: contig_1_1296458_1297141

2. 1,4-dihydroxy-2-naphthoate octaprenyltransferase, EC 2.5.1.74
   1-4-Dihydroxy-2-naphthoate + Farnesylfarnesylgeraniol → CO2 + PPi + 2-Demethylmenaquinol 8  (cytosol)
   Genes: contig_1_1064901_1065572

3. S-adenosylmethione:2-demthylmenaquinole methyltransferase (menaquinone 8), EC 2.1.1.163
   S-Adenosyl-L-methionine + 2-Demethylmenaquinol 8 → H+ + S-Adenosyl-homocysteine + Menaquinol 8  (cytosol)
   Genes: contig_1_1296458_1297141

4. 1-4-dihydroxy-2-naphthoate-hexaprenyltransferase, EC 2.5.1.74
   1-4-Dihydroxy-2-naphthoate + all-trans-Hexaprenyl diphosphate → CO2 + PPi + 2-[(2E,6E,10E,14E,18E)-3,7,11,15,19,23-hexamethyltetracosa-2,6,10,14,18,22-hexaen-1-yl]naphthalene-1,4-diol  (cytosol)
   Genes: contig_1_1064901_1065572

5. RXN-9220, EC 2.1.1.163
   S-Adenosyl-L-methionine + 2-[(2E,6E,10E,14E,18E)-3,7,11,15,19,23-hexamethyltetracosa-2,6,10,14,18,22-hexaen-1-yl]naphthalene-1,4-diol → H+ + S-Adenosyl-homocysteine + Menaquinol6  (cytosol)
   Genes: contig_1_1296458_1297141

Genes: contig_1_1296458_1297141, contig_1_1064901_1065572